KBase model GCF_000817955.1: Glycolysis / Gluconeogenesis
Organism: Geobacter pickeringii
17 reactions and 25 genes.
The model file names no subsystems; reactions are grouped by the subsystem or pathway that their identifiers have in BiGG, VMH, KEGG or MetaCyc, so a group may be only a fragment of its pathway.

reaction | equation | compartment | EC | gene rule | PMID
rxn00148_c0: ATP:pyruvate 2-O-phosphotransferase | ATP + Pyruvate ⇌ ADP + Phosphoenolpyruvate + H+ | cytosol | 2.7.1.40 | GPICK_RS00740 | -
rxn00305_c0: GTP:oxaloacetate carboxy-lyase (adding GTP;phosphoenolpyruvate-forming) | Oxaloacetate + GTP ⇌ CO2 + GDP + Phosphoenolpyruvate | cytosol | 4.1.1.32 | GPICK_RS14520 | -
rxn00459_c0: 2-phospho-D-glycerate hydro-lyase (phosphoenolpyruvate-forming) | 2-Phospho-D-glycerate ⇌ H2O + Phosphoenolpyruvate | cytosol | 4.2.1.11 | GPICK_RS15780 and GPICK_RS10580 | -
rxn08615_c0: glycogen synthase (ADPGlc) | ADPglucose + glycogen(n-1) ⇌ ADP + Glycogen | cytosol | 2.4.1.21 | GPICK_RS12055 and GPICK_RS14550 | -
rxn01871_c0: acetyl-CoA:enzyme N6-(dihydrolipoyl)lysine S-acetyltransferase | Acetyl-CoA + Dihydrolipoamide ⇌ CoA + S-Acetyldihydrolipoamide | cytosol | 2.3.1.12 | GPICK_RS11495 | -
rxn02342_c0: 2-(alpha-Hydroxyethyl)thiamine diphosphate:lipoamide | Lipoamide + 2-Hydroxyethyl-ThPP ⇌ TPP + S-Acetyldihydrolipoamide | cytosol | 1.2.4.1 | GPICK_RS11515 and GPICK_RS11500 | -
rxn00011_c0: pyruvate:thiamin diphosphate acetaldehydetransferase (decarboxylating) | Pyruvate + TPP + H+ → CO2 + 2-Hydroxyethyl-ThPP | cytosol | 1.2.4.1, 2.2.1.6, 4.1.1.1 | (GPICK_RS06060 and GPICK_RS06055) or (GPICK_RS11515 and GPICK_RS11500) | -
rxn01169_c0: ATP:beta-D-glucose 6-phosphotransferase | ATP + beta-D-Glucose ⇌ ADP + H+ + beta-D-Glucose 6-phosphate | cytosol | 2.7.1.1, 2.7.1.2 | GPICK_RS08090 | -
rxn02380_c0: beta-D-Glucose 6-phosphate ketol-isomerase | beta-D-Glucose 6-phosphate ⇌ D-fructose-6-phosphate | cytosol | 5.3.1.9 | GPICK_RS05635 | -
rxn01977_c0: alpha-D-Glucose 6-phosphate ketol-isomerase | D-glucose-6-phosphate ⇌ beta-D-Glucose 6-phosphate | cytosol | 5.1.3.15, 5.3.1.9 | GPICK_RS05635 | -
rxn00543_c0: Ethanol:NAD+ oxidoreductase | NAD + Ethanol ⇌ NADH + H+ + Acetaldehyde | cytosol | 1.1.1.1, 1.1.1.71 | GPICK_RS12000 and GPICK_RS04565 and GPICK_RS06745 and GPICK_RS06695 and GPICK_RS06680 | -
rxn00704_c0: alpha-D-Glucose 1-phosphate 1,6-phosphomutase | Glucose-1-phosphate ⇌ D-glucose-6-phosphate | cytosol | 5.4.2.2, 5.4.2.5 | GPICK_RS05615 and GPICK_RS00650 | -
rxn00781_c0: D-Glyceraldehyde-3-phosphate:NAD+ oxidoreductase(phosphorylating) | NAD + Phosphate + Glyceraldehyde3-phosphate ⇌ NADH + H+ + 1,3-Bisphospho-D-glycerate | cytosol | 1.2.1.12, 1.2.1.59 | GPICK_RS08415 | -
rxn01100_c0: ATP:3-phospho-D-glycerate 1-phosphotransferase | ATP + 3-Phosphoglycerate ⇌ ADP + 1,3-Bisphospho-D-glycerate | cytosol | 2.7.2.3 | GPICK_RS08420 | -
rxn01103_c0: 3-Phospho-D-glyceroyl phosphate phosphohydrolase | H2O + 1,3-Bisphospho-D-glycerate → Phosphate + H+ + 3-Phosphoglycerate | cytosol | 3.6.1.7 | GPICK_RS11285 | -
rxn00782_c0: D-Glyceraldehyde-3-phosphate:NADP+ oxidoreductase(phosphorylating) | NADPH + H+ + 1,3-Bisphospho-D-glycerate → NADP + Phosphate + Glyceraldehyde3-phosphate | cytosol | 1.2.1.13, 1.2.1.59 | GPICK_RS07425 | -
rxn00747_c0: D-glyceraldehyde-3-phosphate aldose-ketose-isomerase | Glyceraldehyde3-phosphate ⇌ Glycerone-phosphate | cytosol | 5.3.1.1 | GPICK_RS08425 | -

Genes: GPICK_RS11515, GPICK_RS11500, GPICK_RS00740, GPICK_RS08415, GPICK_RS14520, GPICK_RS05635, GPICK_RS08425, GPICK_RS12055, GPICK_RS14550, GPICK_RS11495, GPICK_RS08090, GPICK_RS08420, GPICK_RS11285, GPICK_RS12000, GPICK_RS04565, GPICK_RS06745, GPICK_RS06695, GPICK_RS06680, GPICK_RS06060, GPICK_RS06055, GPICK_RS15780, GPICK_RS10580, GPICK_RS07425, GPICK_RS05615, GPICK_RS00650